Pathway: Nucleotide metabolism - Microcystis aeruginosa
KEGG pathway mar01232
Organism: Microcystis aeruginosa (Prokaryotes > Bacteria > Cyanobacteriota > Microcystis)
The steps and any description are KEGG's general ones. This genome's genes are matched to them by orthology.
Class: Pathway map

Deoxyribonucleotide biosynthesis, ADP/GDP/CDP/UDP => dATP/dGTP/dCTP/dUTP (module M00053, complete in this genome)
1) ADP => dADP. dADP + Thioredoxin disulfide + H2O <=> Thioredoxin + ADP (R02017, EC 1.17.4.1). Catalysed by ribonucleoside-diphosphate reductase alpha chain: MAE_43520; ribonucleoside-diphosphate reductase beta chain: MAE_43440.
2) dADP <=> dATP. ATP + dADP <=> ADP + dATP (R01137, EC 2.7.4.6). Catalysed by nucleoside-diphosphate kinase: MAE_56740.
3) New starting compound: GDP => dGDP. dGDP + Thioredoxin disulfide + H2O <=> GDP + Thioredoxin (R02019, EC 1.17.4.1). Catalysed by ribonucleoside-diphosphate reductase alpha chain: MAE_43520; ribonucleoside-diphosphate reductase beta chain: MAE_43440.
4) dGDP <=> dGTP. ATP + dGDP <=> ADP + dGTP (R01857, EC 2.7.4.6). Catalysed by nucleoside-diphosphate kinase: MAE_56740.
5) New starting compound: CDP => dCDP. dCDP + Thioredoxin disulfide + H2O <=> Thioredoxin + CDP (R02024, EC 1.17.4.1). Catalysed by ribonucleoside-diphosphate reductase alpha chain: MAE_43520; ribonucleoside-diphosphate reductase beta chain: MAE_43440.
6) dCDP <=> dCTP. ATP + dCDP <=> ADP + dCTP (R02326, EC 2.7.4.6). Catalysed by nucleoside-diphosphate kinase: MAE_56740.
7) New starting compound: UDP <=> dUDP. dUDP + Thioredoxin disulfide + H2O <=> Thioredoxin + UDP (R02018, EC 1.17.4.1). Catalysed by ribonucleoside-diphosphate reductase alpha chain: MAE_43520; ribonucleoside-diphosphate reductase beta chain: MAE_43440.
8) dUDP <=> dUTP. ATP + dUDP <=> ADP + dUTP (R02331, EC 2.7.4.6). Catalysed by nucleoside-diphosphate kinase: MAE_56740.

Guanine ribonucleotide biosynthesis, IMP => GDP,GTP (module M00050, complete in this genome)
1) IMP => Xanthosine 5'-phosphate. IMP + NAD+ + H2O <=> Xanthosine 5'-phosphate + NADH + H+ (R01130, EC 1.1.1.205). Catalysed by IMP dehydrogenase: MAE_54850.
2) Xanthosine 5'-phosphate => GMP. ATP + Xanthosine 5'-phosphate + Ammonia <=> AMP + Diphosphate + GMP (R01230, EC 6.3.5.2). Catalysed by GMP synthase (glutamine-hydrolysing): guaA (MAE_17160). Alternatively: ATP + Xanthosine 5'-phosphate + L-Glutamine + H2O <=> AMP + Diphosphate + GMP + L-Glutamate (R01231, EC 6.3.5.2). Catalysed by GMP synthase (glutamine-hydrolysing): guaA.
3) GMP <=> GDP. ATP + GMP <=> ADP + GDP (R00332, EC 2.7.4.8). Catalysed by guanylate kinase: MAE_11850.
4) GDP <=> GTP. ATP + GDP <=> ADP + GTP (R00330, EC 2.7.4.6). Catalysed by nucleoside-diphosphate kinase: MAE_56740.

Pyrimidine ribonucleotide biosynthesis, UMP => UDP/UTP,CDP/CTP (module M00052, complete in this genome)
1) UMP <=> UDP. ATP + UMP <=> ADP + UDP (R00158, EC 2.7.4.22). Catalysed by uridylate kinase: pyrH (MAE_30550).
2) UDP <=> UTP. ATP + UDP <=> ADP + UTP (R00156, EC 2.7.4.6). Catalysed by nucleoside-diphosphate kinase: MAE_56740.
3) UTP => CTP. ATP + UTP + Ammonia <=> ADP + Orthophosphate + CTP (R00571, EC 6.3.4.2). Catalysed by CTP synthase: pyrG (MAE_14480). Alternatively: ATP + UTP + L-Glutamine + H2O <=> ADP + Orthophosphate + CTP + L-Glutamate (R00573, EC 6.3.4.2). Catalysed by CTP synthase: pyrG.
4) CTP <=> CDP. ATP + CDP <=> ADP + CTP (R00570, EC 2.7.4.6). Catalysed by nucleoside-diphosphate kinase: MAE_56740.

Adenine ribonucleotide biosynthesis, IMP => ADP,ATP (module M00049, complete in this genome)
1) IMP => N6-(1,2-Dicarboxyethyl)-AMP. GTP + IMP + L-Aspartate <=> GDP + Orthophosphate + N6-(1,2-Dicarboxyethyl)-AMP (R01135, EC 6.3.4.4). Catalysed by adenylosuccinate synthase: purA (MAE_19610).
2) N6-(1,2-Dicarboxyethyl)-AMP => AMP. N6-(1,2-Dicarboxyethyl)-AMP <=> Fumarate + AMP (R01083, EC 4.3.2.2). Catalysed by adenylosuccinate lyase: purB (MAE_30090).
3) AMP <=> ADP. ATP + AMP <=> 2 ADP (R00127, EC 2.7.4.3). Catalysed by adenylate kinase: adk (MAE_57240).
4) ADP <=> ATP. ATP + NDP <=> ADP + Nucleoside triphosphate (R00331, EC 2.7.4.6). Catalysed by nucleoside-diphosphate kinase: MAE_56740.

Pyrimidine deoxyribonucleotide biosynthesis, UDP => dTTP (module M00938, partly present)
1) UDP <=> dUDP. Reaction R02018 (MAE_43520, MAE_43440), as in step 7 of module M00053.
2) dUDP <=> dUTP. Reaction R02331 (MAE_56740), as in step 8 of module M00053.
3) dUTP => dUMP. Reaction R02100. No gene is listed for this step.
4) dUMP => dTMP. dUMP + 5,10-Methylenetetrahydrofolate <=> Dihydrofolate + dTMP (R02101, EC 2.1.1.45). Catalysed by thymidylate synthase: MAE_42510.
5) dTMP => dTDP. ATP + dTMP <=> ADP + dTDP (R02094, EC 2.7.4.9). Catalysed by dTMP kinase: MAE_42520.
6) dTDP <=> dTTP. ATP + dTDP <=> ADP + dTTP (R02093, EC 2.7.4.6). Catalysed by nucleoside-diphosphate kinase: MAE_56740.

Adenine ribonucleotide degradation, AMP => Urate (module M00958, partly present)
1) AMP => IMP. Reaction R00181. No gene is listed for this step.
2) IMP => Inosine. IMP + H2O <=> Inosine + Orthophosphate (R01126, EC 3.1.3.5). Catalysed by 5'/3'-nucleotidase: MAE_50650.
3) From the substrate of step 1: AMP => Adenosine. AMP + H2O <=> Adenosine + Orthophosphate (R00183, EC 3.1.3.5). Catalysed by 5'/3'-nucleotidase: MAE_50650.
4) Adenosine => Inosine. Adenosine + H2O <=> Inosine + Ammonia (R01560, EC 3.5.4.4). Catalysed by adenosine deaminase: MAE_50410; purine-nucleoside/S-methyl-5'-thioadenosine phosphorylase / adenosine deaminase: MAE_52870.
5) Inosine <=> Hypoxanthine. Inosine + Orthophosphate <=> Hypoxanthine + alpha-D-Ribose 1-phosphate (R01863, EC 2.4.2.1). Catalysed by purine-nucleoside/S-methyl-5'-thioadenosine phosphorylase / adenosine deaminase: MAE_52870.
6) Hypoxanthine => Xanthine. Reaction R01768 or R01769. No gene is listed for this step.
7) Xanthine => Urate. Reaction R02103 or R02107. No gene is listed for this step.

Guanine ribonucleotide degradation, GMP => Urate (module M00959, partly present)
1) GMP => Guanosine. GMP + H2O <=> Guanosine + Orthophosphate (R01227, EC 3.1.3.5). Catalysed by 5'/3'-nucleotidase: MAE_50650.
2) Guanosine <=> Guanine. Guanosine + Orthophosphate <=> Guanine + alpha-D-Ribose 1-phosphate (R02147, EC 2.4.2.1). Catalysed by purine-nucleoside/S-methyl-5'-thioadenosine phosphorylase / adenosine deaminase: MAE_52870.
3) Guanine => Xanthine. Reaction R01676. No gene is listed for this step.
4) Xanthine => Urate. Reaction R02103 or R02107. No gene is listed for this step.

Further reactions
* Adenine <=> AMP. AMP + Diphosphate <=> Adenine + 5-Phospho-alpha-D-ribose 1-diphosphate (R00190, EC 2.4.2.7). Catalysed by adenine phosphoribosyltransferase: MAE_40610.
* dGMP => Deoxyguanosine. dGMP + H2O <=> Deoxyguanosine + Orthophosphate (R01968, EC 3.1.3.5). Catalysed by 5'/3'-nucleotidase: MAE_50650.
* dGMP <=> dGDP. ATP + dGMP <=> ADP + dGDP (R02090, EC 2.7.4.8). Catalysed by guanylate kinase: MAE_11850.
* Cytosine => Uracil. Cytosine + H2O <=> Uracil + Ammonia (R00974, EC 3.5.4.1). Catalysed by cytosine/creatinine deaminase: MAE_05360.
* Uracil => UMP. UMP + Diphosphate <=> Uracil + 5-Phospho-alpha-D-ribose 1-diphosphate (R00966, EC 2.4.2.9). Catalysed by uracil phosphoribosyltransferase: MAE_21900, MAE_27260; pyrimidine operon attenuation protein / uracil phosphoribosyltransferase: MAE_45940.
* UMP => Uridine. UMP + H2O <=> Uridine + Orthophosphate (R00963, EC 3.1.3.5). Catalysed by 5'/3'-nucleotidase: MAE_50650.
* Uridine <=> Uracil. Uridine + Orthophosphate <=> Uracil + alpha-D-Ribose 1-phosphate (R01876, EC 2.4.2.3). Catalysed by uridine phosphorylase: MAE_16280.
* CMP => Cytidine. CMP + H2O <=> Cytidine + Orthophosphate (R00511, EC 3.1.3.5). Catalysed by 5'/3'-nucleotidase: MAE_50650.
* CMP <=> CDP. ATP + CMP <=> ADP + CDP (R00512, EC 2.7.4.25). Catalysed by pantoate ligase / CMP/dCMP kinase: panC (MAE_54350).
* Cytidine => Uridine. Cytidine + H2O <=> Uridine + Ammonia (R01878, EC 3.5.4.5). Catalysed by cytidine deaminase: MAE_32070.
* dCMP => dUMP. dCMP + H2O <=> dUMP + Ammonia (R01663, EC 3.5.4.12). Catalysed by dCMP deaminase: MAE_60660.
* dUMP => dUDP. ATP + dUMP <=> ADP + dUDP (R02098, EC 2.7.4.9). Catalysed by dTMP kinase: MAE_42520.
* dUMP => Deoxyuridine. dUMP + H2O <=> Deoxyuridine + Orthophosphate (R02102, EC 3.1.3.5). Catalysed by 5'/3'-nucleotidase: MAE_50650.
* dCMP => Deoxycytidine. dCMP + H2O <=> Deoxycytidine + Orthophosphate (R01664, EC 3.1.3.5). Catalysed by 5'/3'-nucleotidase: MAE_50650.
* dCMP <=> dCDP. ATP + dCMP <=> ADP + dCDP (R01665, EC 2.7.4.25). Catalysed by pantoate ligase / CMP/dCMP kinase: panC.
* Deoxycytidine => Deoxyuridine. Deoxycytidine + H2O <=> Deoxyuridine + Ammonia (R02485, EC 3.5.4.5). Catalysed by cytidine deaminase: MAE_32070.
* dTMP => Thymidine. dTMP + H2O <=> Thymidine + Orthophosphate (R01569, EC 3.1.3.5). Catalysed by 5'/3'-nucleotidase: MAE_50650.
* dTTP => dTMP. dTTP + H2O <=> dTMP + Diphosphate (R11323, EC 3.6.1.-). Catalysed by nucleoside triphosphate pyrophosphatase: MAE_24240.
* Adenosine <=> Adenine. Adenosine + Orthophosphate <=> Adenine + alpha-D-Ribose 1-phosphate (R01561, EC 2.4.2.1). Catalysed by purine-nucleoside/S-methyl-5'-thioadenosine phosphorylase / adenosine deaminase: MAE_52870.
* Xanthosine 5'-phosphate => Xanthosine. Xanthosine 5'-phosphate + H2O <=> Xanthosine + Orthophosphate (R02719, EC 3.1.3.5). Catalysed by 5'/3'-nucleotidase: MAE_50650.
* UTP => UMP. UTP + H2O <=> UMP + Diphosphate (R00662, EC 3.6.1.-). Catalysed by nucleoside triphosphate pyrophosphatase: MAE_24240.
* CTP => CMP. CTP + H2O <=> CMP + Diphosphate (R00515, EC 3.6.1.-). Catalysed by nucleoside triphosphate pyrophosphatase: MAE_24240.
* XTP => Xanthosine 5'-phosphate. XTP + H2O <=> Xanthosine 5'-phosphate + Diphosphate (R02720, EC 3.6.1.66). Catalysed by XTP/dITP diphosphohydrolase: MAE_08200.
* dIDP <=> dITP. ATP + dIDP <=> ADP + dITP (R03530, EC 2.7.4.6). Catalysed by nucleoside-diphosphate kinase: MAE_56740.
* dITP => 2'-Deoxyinosine 5'-phosphate. dITP + H2O <=> 2'-Deoxyinosine 5'-phosphate + Diphosphate (R03531, EC 3.6.1.66). Catalysed by XTP/dITP diphosphohydrolase: MAE_08200.
* 2'-Deoxyinosine 5'-phosphate => Deoxyinosine. 2'-Deoxyinosine 5'-phosphate + H2O <=> Deoxyinosine + Orthophosphate (R12958, EC 3.1.3.5). Catalysed by 5'/3'-nucleotidase: MAE_50650.
* IDP <=> ITP. ATP + IDP <=> ADP + ITP (R00722, EC 2.7.4.6). Catalysed by nucleoside-diphosphate kinase: MAE_56740.
* dAMP <=> dADP. ATP + dAMP <=> ADP + dADP (R01547, EC 2.7.4.3). Catalysed by adenylate kinase: adk.
* dAMP => Deoxyadenosine. dAMP + H2O <=> Deoxyadenosine + Orthophosphate (R02088, EC 3.1.3.5). Catalysed by 5'/3'-nucleotidase: MAE_50650.
* Deoxyadenosine => Deoxyinosine. Deoxyadenosine + H2O <=> Deoxyinosine + Ammonia (R02556, EC 3.5.4.4). Catalysed by adenosine deaminase: MAE_50410.

Modules complete in this genome
* Adenine ribonucleotide biosynthesis, IMP => ADP,ATP (M00049)
* Guanine ribonucleotide biosynthesis, IMP => GDP,GTP (M00050)
* Pyrimidine ribonucleotide biosynthesis, UMP => UDP/UTP,CDP/CTP (M00052)
* Deoxyribonucleotide biosynthesis, ADP/GDP/CDP/UDP => dATP/dGTP/dCTP/dUTP (M00053)
